Cardiolipin Biosynthesis CL(20:2(11Z,14Z)/16:0/20:5(5Z,8Z,11Z,14Z,17Z)/16:1(9Z)) (SMP0298794)

Organism: Mus musculus
Category: Metabolite Pathway / Metabolic

Reactions among these elements:
1. Dihydroxyacetone phosphate + NADH => Glycerol 3-phosphate + NAD; catalysed by Glycerol-3-phosphate dehydrogenase [NAD(+)], cytoplasmic (Gpd1)
2. Eicosadienoyl-CoA + Glycerol 3-phosphate => Coenzyme A + LysoPA(20:2(11Z,14Z)/0:0); catalysed by Glycerol-3-phosphate acyltransferase (Gpam)

Proteins:
Glycerol-3-phosphate dehydrogenase [NAD(+)], cytoplasmic (Gpd1, P13707); Glycerol-3-phosphate dehydrogenase [NAD(+)], cytoplasmic (Gpd1, Q5DTS5); 1-Acyl-sn-glycerol-3-phosphate acyltransferase epsilon (Agpat5, Q9D1E8); 1-acyl-sn-glycerol-3-phosphate acyltransferase epsilon (Agpat5, Q8CGN6); Phosphatidate cytidylyltransferase 2 (Cds2, Q99L43); Phosphatidate cytidylyltransferase 2 (Cds2, Q6NSU1); CDP-diacylglycerol--glycerol-3-phosphate 3-phosphatidyltransferase, mitochondrial (Pgs1, Q8BHF7); CDP-diacylglycerol--glycerol-3-phosphate 3-phosphatidyltransferase, mitochondrial (Pgs1, Q8R4R7); Phosphatidylglycerophosphatase and protein-tyrosine phosphatase 1 (Ptpmt1, Q66GT5); Phosphatidylglycerophosphatase and protein-tyrosine phosphatase 1 (Ptpmt1, Q9D622); Glycerol-3-phosphate acyltransferase; Cardiolipin synthase

Genes in the diagram:
Gpam, Crls1

Metabolites:
Coenzyme A; Cytidine monophosphate; Cytidine triphosphate; Dihydroxyacetone phosphate; Eicosadienoyl-CoA; Glycerol 3-phosphate; Hydrogen Ion; LysoPA(20:2(11Z,14Z)/0:0); NAD; NADH; PA(20:2(11Z,14Z)/16:0); PG(16:0/16:0); Phosphate; Pyrophosphate; Water

Description:
Cardiolipin (CL) is an important component of the inner mitochondrial membrane where it constitutes about 20% of the total lipid composition. It is essential for the optimal function of numerous enzymes that are involved in mitochondrial energy metabolism (Wikipedia). Cardiolipin biosynthesis occurs mainly in the mitochondria, but there also exists an alternative synthesis route for CDP-diacylglycerol that takes place in the endoplasmic reticulum. This second route may supplement this pathway. All membrane-localized enzymes are coloured dark green in the image. First, dihydroxyacetone phosphate (or glycerone phosphate) from glycolysis is used by the cytosolic enzyme glycerol-3-phosphate dehydrogenase [NAD(+)] to synthesize sn-glycerol 3-phosphate. Second, the mitochondrial outer membrane enzyme glycerol-3-phosphate acyltransferase esterifies an acyl-group to the sn-1 position of sn-glycerol 3-phosphate to form 1-acyl-sn-glycerol 3-phosphate (lysophosphatidic acid or LPA). Third, the enzyme 1-acyl-sn-glycerol-3-phosphate acyltransferase converts LPA into phosphatidic acid (PA or 1,2-diacyl-sn-glycerol 3-phosphate) by esterifying an acyl-group to the sn-2 position of the glycerol backbone. PA is then transferred to the inner mitochondrial membrane to continue cardiolipin synthesis. Fourth, magnesium-dependent phosphatidate cytidylyltransferase catalyzes the conversion of PA into CDP-diacylglycerol. Fifth, CDP-diacylglycerol--glycerol-3-phosphate 3-phosphatidyltransferase synthesizes phosphatidylglycerophosphate (PGP). Sixth, phosphatidylglycerophosphatase and protein-tyrosine phosphatase dephosphorylates PGP to form phosphatidylglycerol (PG). Last, cardiolipin synthase catalyzes the synthesis of cardiolipin by transferring a phosphatidyl group from a second CDP-diacylglycerol to PG. It requires a divalent metal cation cofactor.

References:
PMID 3027100, PMID 3755721, PMID 3015943, PMID 1721057, PMID 16682971, PMID 16141072